Pathway: DNA replication - Rickettsia prowazekii NMRC Madrid E
KEGG pathway rpn03030
Organism: Rickettsia prowazekii NMRC Madrid E (Prokaryotes > Bacteria > Alphaproteobacteria > Rickettsia)
The steps and any description are KEGG's general ones. This genome's genes are matched to them by orthology.
Class: Genetic Information Processing > Replication and repair

A complex network of interacting proteins and enzymes is required for DNA replication. Generally, DNA replication follows a multistep enzymatic pathway. At the DNA replication fork, a DNA helicase (DnaB or MCM complex) precedes the DNA synthetic machinery and unwinds the duplex parental DNA in cooperation with the SSB or RPA. On the leading strand, replication occurs continuously in a 5 to 3 direction, whereas on the lagging strand, DNA replication occurs discontinuously by synthesis and joining of short Okazaki fragments. In prokaryotes, the leading strand replication apparatus consists of a DNA polymerase (pol III core), a sliding clamp (beta), and a clamp loader (gamma delta complex). The DNA primase (DnaG) is needed to form RNA primers. Normally, during replication of the lagging-strand DNA template, an RNA primer is removed either by an RNase H or by the 5 to 3 exonuclease activity of DNA pol I, and the DNA ligase joins the Okazaki fragments. In eukaryotes, three DNA polymerases (alpha, delta, and epsilon) have been identified. DNA primase forms a permanent complex with DNA polymerase alpha. PCNA and RFC function as a clamp and a clamp loader. FEN 1 and RNase H1 remove the RNA from the Okazaki fragments and DNA ligase I joins the DNA.

## Genes
  H374_3150: DNA polymerase III subunit epsilon [K02342; EC 2.7.7.7]
  H374_2680: UDP-glucose 6-dehydrogenase [K02337; EC 2.7.7.7]
  H374_1750: DNA polymerase III subunits gamma and tau [K02343; EC 2.7.7.7]
  H374_9230: DNA polymerase III subunit delta' [K02341; EC 2.7.7.7]
  H374_9050: hypothetical protein [K02340; EC 2.7.7.7]
  H374_1670: hypothetical protein [K02339; EC 2.7.7.7]
  H374_6520: hypothetical protein [K02338; EC 2.7.7.7]
  H374_5240: RNA pseudouridine synthase [K02314; EC 5.6.2.3]
  H374_1810: DNA primase [K02316; EC 2.7.7.101]
  H374_2060: Single-strand DNA-binding protein [K03111]
  H374_3190: Ribonuclease H [K03469; EC 3.1.26.4]
  H374_8890: Ribonuclease HII [K03470; EC 3.1.26.4]
  H374_3260: Queuine tRNA-ribosyltransferase [K01972; EC 6.5.1.2]
